L-lysine degradation XI (mammalian) in an organism or community that the file does not name
Subsystem of bin_086 (David-Lee86/min-com-choc), a genome-scale metabolic model of an organism or community that the file does not name. It holds 5 reactions and 5 genes.

1. N6-(L-1,3-Dicarboxypropyl)-L-lysine:NADP+ oxidoreductase
   L-lysine + 2-oxoglutarate + NADPH + H+ → L-saccharopine + H2O + NADP+  (cytosol)

2. N6-(L-1,3-Dicarboxypropyl)-L-lysine:NAD+ oxidoreductase
   L-saccharopine + H2O + NAD+ → L-glutamate + (S)-2-amino-6-oxohexanoate + NADH + H+  (cytosol)

3. L-aminoadipate-semialdehyde dehydrogenase
   (S)-2-amino-6-oxohexanoate + NAD(P)+ + H2O → L-2-aminoadipate + NAD(P)H + 2 H+  (cytosol)
   Genes: (bin_086_contig4_313767_315065_-) or (bin_086_contig4_313204_313860_-) or (bin_086_contig4_310970_313225_-)

4. L-2-Aminoadipate:2-oxoglutarate aminotransferase
   L-2-aminoadipate + 2-oxoglutarate ⇌ L-glutamate + 2-oxoadipate  (cytosol)
   Genes: (bin_086_contig4_28065_29597_-) or (bin_086_contig5_20266_21612_-)

5. 2-Oxoadipate:lipoamde 2-oxidoreductase(decarboxylating and
   2-oxoadipate + NAD+ + CoA → CO2 + NADH + glutaryl-CoA  (cytosol)

Genes: bin_086_contig4_28065_29597_-, bin_086_contig5_20266_21612_-, bin_086_contig4_313767_315065_-, bin_086_contig4_313204_313860_-, bin_086_contig4_310970_313225_-